Shigella flexneri 2a str. 2457T SEED model (ModelSEED/ProjectNotebooks): Purine conversions
Organism: Shigella flexneri 2a str. 2457T
34 reactions and 21 genes.

- H2O + AMP <-> ribose-5-phosphate + Adenine in the cytosol. AMP phosphoribohydrolase (EC 3.2.2.4), encoded by peg.1867.
- H2O + Adenosine <-> D-Ribose + Adenine in the cytosol. Adenosine ribohydrolase (EC 3.2.2.1), encoded by peg.2032 or peg.27 or peg.590.
- H2O + Inosine <-> D-Ribose + HYXN in the cytosol. Inosine ribohydrolase (EC 3.2.2.1), encoded by peg.2032 or peg.27 or peg.590.
- H2O + Guanosine <-> D-Ribose + Guanine in the cytosol. Guanosine ribohydrolase (EC 3.2.2.1), encoded by peg.2032 or peg.27 or peg.590.
- H2O + Xanthosine <-> D-Ribose + XAN in the cytosol. Xanthosine ribohydrolase (EC 3.2.2.1), encoded by peg.2032 or peg.27 or peg.590.
- Phosphate + H+ + Xanthosine <-> XAN + Ribose 1-phosphate in the cytosol. Xanthosine:orthophosphate ribosyltransferase (EC 2.4.2.1), encoded by peg.4051.
- PRPP + XAN -> PPi + XMP in the cytosol. XMP:pyrophosphate phosphoribosyltransferase (EC 2.4.2.8), encoded by peg.119 or peg.284.
- H2O + ATP + L-Glutamine + XMP -> PPi + AMP + L-Glutamate + H+ + GMP in the cytosol. Xanthosine-5'-phosphate:L-glutamine amido-ligase (AMP-forming) (EC 6.3.5.2), encoded by peg.2328.
- NADPH + 2 H+ + GMP -> NADP + NH3 + IMP in the cytosol. NADH:guanosine-5'-phosphate oxidoreductase(deaminating) (EC 1.7.1.7), encoded by peg.100.
- ATP + Inosine <-> ADP + IMP in the cytosol. ATP:inosine 5'-phosphotransferase (EC 2.7.1.73), encoded by peg.406.
- H2O + NAD + IMP <-> NADH + H+ + XMP in the cytosol. IMP:NAD+ oxidoreductase (EC 1.1.1.205), encoded by peg.2329.
- H2O + XMP -> Phosphate + H+ + Xanthosine in the cytosol. Xanthosine 5'-phosphate phosphohydrolase (EC 3.1.3.5), encoded by peg.409.
- GTP + L-Aspartate + IMP -> Phosphate + GDP + 2 H+ + Adenylosuccinate in the cytosol. IMP:L-aspartate ligase (GDP-forming) (EC 6.3.4.4), encoded by peg.3978.
- Adenylosuccinate <-> AMP + Fumarate in the cytosol. N6-(1,2-Dicarboxyethyl)AMP AMP-lyase (EC 4.3.2.2), encoded by peg.1107.
- H2O + IMP -> Phosphate + H+ + Inosine in the cytosol. Inosine 5'-monophosphate phosphohydrolase (EC 3.1.3.5), encoded by peg.409.
- Phosphate + H+ + Inosine <-> HYXN + Ribose 1-phosphate in the cytosol. inosine:orthophosphate ribosyltransferase (EC 2.4.2.1), encoded by peg.4051.
- Phosphate + H+ + Deoxyinosine <-> HYXN + deoxyribose-1-phosphate in the cytosol. Deoxyinosine:orthophosphate ribosyltransferase (EC 2.4.2.1), encoded by peg.4051.
- PRPP + HYXN -> PPi + IMP in the cytosol. IMP:pyrophosphate phosphoribosyltransferase (EC 2.4.2.8), encoded by peg.119.
- Phosphate + H+ + Adenosine <-> Adenine + Ribose 1-phosphate in the cytosol. Adenosine:orthophosphate ribosyltransferase (EC 2.4.2.1), encoded by peg.4051.
- H2O + H+ + Adenine -> NH3 + HYXN in the cytosol. Adenine aminohydrolase (EC 3.5.4.2), encoded by peg.3407.
- PRPP + Adenine -> PPi + AMP in the cytosol. AMP:pyrophosphate phosphoribosyltransferase (EC 2.4.2.7), encoded by peg.398.
- Phosphate + H+ + Guanosine <-> Guanine + Ribose 1-phosphate in the cytosol. guanosine:orthophosphate ribosyltransferase (EC 2.4.2.1), encoded by peg.4051.
- PRPP + Guanine -> PPi + GMP in the cytosol. GMP:pyrophosphate phosphoribosyltransferase (EC 2.4.2.7), encoded by peg.119 or peg.284.
- H2O + GMP -> Phosphate + H+ + Guanosine in the cytosol. Guanosine 5'-monophosphate phosphohydrolase (EC 3.1.3.5), encoded by peg.409.
- ATP + Guanosine <-> ADP + GMP in the cytosol. ATP:inosine 5'-phosphotransferase (EC 2.7.1.73), encoded by peg.406.
- ATP + AMP <-> 2 ADP in the cytosol. ATP:AMP phosphotransferase (EC 2.7.4.3), encoded by peg.403.
- H2O + dGMP -> Phosphate + H+ + Deoxyguanosine in the cytosol. 2'-Deoxyguanosine 5'-monophosphate phosphohydrolase (EC 3.1.3.5), encoded by peg.409.
- H2O + dGTP <-> H+ + Deoxyguanosine + Triphosphate in the cytosol. dGTP triphosphohydrolase (EC 3.1.5.1), encoded by peg.149 or peg.1758.
- ATP + dAMP <-> ADP + dADP in the cytosol. ATP:AMP phosphotransferase (EC 2.7.4.3), encoded by peg.403.
- H2O + dAMP -> Phosphate + H+ + Deoxyadenosine in the cytosol. 2'-Deoxyadenosine 5'-monophosphate phosphohydrolase (EC 3.1.3.5), encoded by peg.409.
- H2O + H+ + Deoxyadenosine -> NH3 + Deoxyinosine in the cytosol. Deoxyadenosine aminohydrolase (EC 3.5.4.4), encoded by peg.1567.
- H2O + AMP -> Phosphate + H+ + Adenosine in the cytosol. Adenosine 5'-monophosphate phosphohydrolase (EC 3.1.3.5), encoded by peg.409.
- H2O + H+ + Adenosine -> NH3 + Inosine in the cytosol. Adenosine aminohydrolase (EC 3.5.4.4), encoded by peg.1567.
- ATP + GDP <-> ADP + GTP in the cytosol. ATP:nucleoside-diphosphate phosphatransferase (EC 2.7.4.6), encoded by peg.2339.

Genes: peg.2032, peg.27, peg.590, peg.4051, peg.2328, peg.1107, peg.406, peg.1567, peg.2329, peg.3407, peg.100, peg.1867, peg.403, peg.119, peg.284, peg.398, peg.3978, peg.409, peg.149, peg.1758, peg.2339